Pentose and glucuronate interconversions in Sphingomonas taxi
Subsystem of 1549858.0 (lanl/friendlyNets), a genome-scale metabolic model of Sphingomonas taxi. It holds 14 reactions and 16 genes.
The model file names no subsystems; reactions are grouped by the subsystem or pathway that their identifiers have in BiGG, VMH, KEGG or MetaCyc, so a group may be only a fragment of its pathway.

1. D-xylose:NAD+ 1-oxidoreductase, EC 1.1.1.121, 1.1.1.175
   Xylose + NAD ⇌ D-Xylonolactone + NADH + H+  (cytosol)
   Genes: AIT05333.1

2. D-xylose aldose-ketose-isomerase, EC 5.3.1.5
   Xylose ⇌ D-Lyxulose  (cytosol)
   Genes: AIT07094.1

3. ATP:D-xylulose 5-phosphotransferase, EC 2.7.1.17
   D-Lyxulose + ATP → D-Xylulose5-phosphate + ADP + H+  (cytosol)
   Genes: AIT07093.1

4. UTP:alpha-D-glucose-1-phosphate uridylyltransferase, EC 2.7.7.9
   UTP + Glucose-1-phosphate → PPi + UDP-glucose  (cytosol)
   Genes: AIT08384.1

5. UDP-glucose:NAD+ 6-oxidoreductase, EC 1.1.1.22
   UDP-glucose + H2O + 2 NAD ⇌ UDPglucuronate + 2 NADH + 3 H+  (cytosol)
   Genes: AIT07595.1 or AIT08378.1 or AIT08398.1

6. D-Galacturonate aldose-ketose-isomerase, EC 5.3.1.12
   D-Galacturonate ⇌ D-Tagaturonate  (cytosol)
   Genes: AIT07496.1

7. D-Galacturonate aldose-ketose-isomerase, EC 5.3.1.12
   galacturonate ⇌ D-Tagaturonate  (cytosol)
   Genes: AIT07496.1

8. D-Xylonate hydro-lyase, EC 4.2.1.82
   D-Xylonate → 2-Dehydro-3-deoxy-D-xylonate + H2O  (cytosol)
   Genes: AIT07091.1

9. 2,5-dioxopentanoate:NADP+ 5-oxidoreductase, EC 1.2.1.26, 1.2.1.3
   H2O + NADP + 2,5-Dioxopentanoate → NADPH + 2-Oxoglutarate + 2 H+  (cytosol)
   Genes: AIT06034.1 or AIT06709.1

10. D-Mannonate:NAD+ 5-oxidoreductase, EC 1.1.1.57
   D-Mannonate + NAD ⇌ D-Fructuronate + NADH + H+  (cytosol)
   Genes: AIT07495.1

11. D-glucuronate aldose-ketose-isomerase, EC 5.3.1.12
   Glucuronate ⇌ D-Fructuronate  (cytosol)
   Genes: AIT07496.1

12. L-Arabitol:NADP+ 1-oxidoreductase, EC 1.1.1.21
   L-Lyxitol + NADP ⇌ NADPH + H+ + L-Arabinose  (cytosol)
   Genes: AIT07483.1

13. D-mannonate hydro-lyase, EC 4.2.1.8
   D-Mannonate → H2O + 2-keto-3-deoxygluconate  (cytosol)
   Genes: AIT06440.1 or AIT06461.1

14. Ribitol:NAD+ 2-oxidoreductase, EC 1.1.1.56
   Ribitol + NAD ⇌ D-Ribulose + NADH + H+  (cytosol)
   Genes: AIT07826.1

Genes: AIT07595.1, AIT08378.1, AIT08398.1, AIT07093.1, AIT05333.1, AIT07094.1, AIT08384.1, AIT07496.1, AIT07091.1, AIT06034.1, AIT06709.1, AIT07495.1, AIT07483.1, AIT06440.1, AIT06461.1, AIT07826.1